CoA synthesis in Escherichia coli EC1866
Subsystem of AGORA2 Escherichia coli EC1866, a genome-scale metabolic model of Escherichia coli EC1866, version 2.01. It holds 13 reactions and 12 genes.

reaction | equation | compartment | EC | gene rule | PMID
r0578: ATP:Pantothenate 4-Phosphotransferase | ATP + pantetheine <-> ADP + proton + Pantetheine 4-phosphate | cytosol | 2.7.1.33 | 1005551.3.4739_7.peg | -
PTPAT: Phosphopantetheine Adenylyltransferase (Ec 2.7.7.3) | ATP + proton + Pantetheine 4-phosphate -> Dephospho-CoA + Diphosphate | cytosol | - | 1005551.3.4311_15.peg | -
DPCOAK: Dephospho Coenzyme A Kinase | ATP + Dephospho-CoA -> ADP + Coenzyme A + proton | cytosol | 2.7.1.24 | 1005551.3.5255_12.peg | -
2DHPL: 2 dehydropantoate formaldehyde lyase 3 methyl 2 oxobutanoate forming | 2-Dehydropantoate <-> 3-methyl-2-oxobutanoate + formaldehyde | cytosol | - | ECEC1866_RS03120 | -
MOHMT: 3-methyl-2-oxobutanoate hydroxymethyltransferase | 3-methyl-2-oxobutanoate + Water + 5,10-Methylenetetrahydrofolate -> 2-Dehydropantoate + 5,6,7,8-Tetrahydrofolate | cytosol | 2.1.2.11 | 1005551.3.5288.peg | -
DPR: 2-dehydropantoate 2-reductase | 2-Dehydropantoate + proton + Nicotinamide adenine dinucleotide phosphate - reduced -> Nicotinamide adenine dinucleotide phosphate + (R)-Pantoate | cytosol | 1.1.1.169 | 1005551.3.289.peg | -
PANTS: pantothenate synthase | beta-alanine + ATP + (R)-Pantoate -> AMP + proton + (R)-Pantothenate + Diphosphate | cytosol | 6.3.2.1 | 1005551.3.5287.peg | -
PNTK: Pantothenate Kinase | ATP + (R)-Pantothenate -> D-4-Phosphopantothenate + ADP + proton | cytosol | 2.7.1.33 | 1005551.3.4739_7.peg | -
PPNCL3: Phosphopantothenate-Cysteine Ligase | D-4-Phosphopantothenate + ATP + L-cysteine -> N-((R)-4-Phosphopantothenoyl)-L-cysteine + AMP + proton + Diphosphate | cytosol | 6.3.2.-, 6.3.2.5 | ECEC1866_RS05180 | -
PPCDC: Phosphopantothenoylcysteine Decarboxylase | N-((R)-4-Phosphopantothenoyl)-L-cysteine + proton -> Carbon dioxide + Pantetheine 4-phosphate | cytosol | 4.1.1.36 | 1005551.3.4316.peg | -
r0671: (R)-4-Phosphopantothenate:L-Cysteine Ligase Ec:6.3.2.5 | D-4-Phosphopantothenate + CTP + L-cysteine -> N-((R)-4-Phosphopantothenoyl)-L-cysteine + CMP + proton + Diphosphate | cytosol | 6.3.2.5 | 1005551.3.4316.peg | -
ACPS1: acyl-carrier protein synthase | apoprotein + Coenzyme A -> acyl carrier protein + proton + adenosine 3,5-bismonophosphate(4-) | cytosol | 2.7.8.7 | ECEC1866_RS10375 or ECEC1866_RS20455 | -
ACPpds: [acyl-carrier-protein] phosphodiesterase | acyl carrier protein + Water -> apoprotein + proton + Pantetheine 4-phosphate | cytosol | 3.1.4.14 | ECEC1866_RS24150 | -

Genes: ECEC1866_RS03120, ECEC1866_RS10375, ECEC1866_RS20455, ECEC1866_RS24150, 1005551.3.5255_12.peg, 1005551.3.289.peg, 1005551.3.5288.peg, 1005551.3.5287.peg, 1005551.3.4739_7.peg, 1005551.3.4316.peg, ECEC1866_RS05180, 1005551.3.4311_15.peg